Sulfur metabolism in Streptococcus salivarius PS4
Subsystem of AGORA2 Streptococcus salivarius PS4, a genome-scale metabolic model of Streptococcus salivarius PS4, version 2.01. It holds 7 reactions and 14 genes.

1. S-Alkyl-L-cysteine S-oxide alkyl-sulfenate-lyase
   S-Alkyl-L-cysteine S-oxide ⇌ 2-aminoacrylic acid + Alkyl sulfenate  (cytosol)
   Genes: PS4_RS06790

2. thiol-containing-reductant:hydroperoxide oxidoreductase
   2 Aryl thiol + Hydroperoxide ⇌ Water + alcohol + Oxidized thiol-containing reductant (R-S-S-R)  (cytosol)
   Genes: WP_002888336.1 or WP_037612425.1

3. 2-mercaptoethanesulfonate,acetoacetate:NADP+ oxidoreductase
   Acetoacetate + Coenzyme M + Nicotinamide adenine dinucleotide phosphate ⇌ Carbon dioxide + Nicotinamide adenine dinucleotide phosphate - reduced + 2-(2-Oxopropylthio)ethanesulfonate  (cytosol)
   Genes: WP_002888206.1

4. S-Methyl-3-phospho-1-thio-D-glycerate phosphohydrolase
   Water + S-Methyl-3-phospho-1-thio-D-glycerate ⇌ proton + S-Methyl-1-thio-D-glycerate + hydrogenphosphate  (cytosol)
   Genes: WP_002888414.1 or PS4_RS04475

5. Thioredoxin reductase (EC 1.8.1.9)
   proton + Nicotinamide adenine dinucleotide phosphate - reduced + Oxidized thioredoxin ⇌ Nicotinamide adenine dinucleotide phosphate + Reduced thioredoxin  (cytosol)
   Genes: PS4_RS07480 or PS4_RS08560 or PS4_RS03020 or PS4_RS08650

6. Thiosulfate thiol sulfurtransferase
   2 Reduced glutathione + thiosulfate(2-) ⇌ Oxidized glutathione + Hydrogen sulfide + Sulfite  (cytosol)
   Genes: WP_004183838.1 or WP_002889415.1 or WP_002889416.1 or PS4_RS08810

7. Hydrogen sulfide oxidation
   Hydrogen sulfide + 2 O2 → 2 proton + sulfate  (cytosol)

Genes: PS4_RS06790, WP_002888336.1, WP_037612425.1, WP_002888206.1, WP_002888414.1, PS4_RS04475, PS4_RS07480, PS4_RS08560, PS4_RS03020, PS4_RS08650, WP_004183838.1, WP_002889415.1, WP_002889416.1, PS4_RS08810